AGORA2 Pseudomonas aeruginosa LESB58: Unassigned
Organism: Pseudomonas aeruginosa LESB58
5 reactions and 10 genes.
Reactions are grouped by the subsystem they have in other AGORA2 strains.

1. Propanoate:CoA ligase (AMP-forming) irreversible (r0318i)
   ATP + proton + Propionate => Propinol adenylate + Diphosphate  (cytoplasm)
   Genes: PLES_RS22825 or WP_003161366.1 or WP_003110260.1 or PLES_RS26355

2. Propinol Adenylate:Coa Ligase (AMP-Forming) Ec:6.2.1.17 Ec:6.2.1.1 (r0220)
   Propinol adenylate + Coenzyme A <=> AMP + proton + Propanoyl-CoA  (cytoplasm)
   Genes: WP_003110260.1 or PLES_RS22825 or WP_003161366.1 or PLES_RS26355

3. ATP:(R)-Glycerate 3-Phosphotransferase Ec:2.7.1.31 (r0339)
   ATP + D-glycerate => 3-Phospho-D-glycerate + ADP + proton  (cytoplasm)
   Genes: PLES_RS20195 or WP_003108682.1 or PLES_RS22005 or PLES_RS30380

4. Isocitrate:NADP+ Oxidoreductase (Decarboxylating) Ec:1.1.1.42 (r0422)
   Isocitrate + Nicotinamide adenine dinucleotide phosphate <=> oxalatosuccinate(3-) + proton + Nicotinamide adenine dinucleotide phosphate - reduced  (cytoplasm)
   Genes: PLES_RS12885 or PLES_RS12890

5. Oxalosuccinate:NADP+ Oxidoreductase (Decarboxylating) Ec:1.1.1.42 (r0082)
   oxalatosuccinate(3-) + proton => 2-Oxoglutarate + Carbon dioxide  (cytoplasm)
   Genes: PLES_RS12890 or PLES_RS12885

Genes: PLES_RS12890, PLES_RS12885, WP_003110260.1, PLES_RS22825, WP_003161366.1, PLES_RS26355, PLES_RS20195, WP_003108682.1, PLES_RS22005, PLES_RS30380